Lipopolysaccharide biosynthesis in Gea obscuriglobus UQM 2246
Subsystem of AGORA2 Gea obscuriglobus UQM 2246, a genome-scale metabolic model of Gea obscuriglobus UQM 2246, version 2.01. It holds 30 reactions and 17 genes.
Reactions are grouped by the subsystem they have in other AGORA2 strains.

reaction | equation | compartment | EC | gene rule | PMID
3-deoxy-D-manno-octulosonic-acid 8-phosphate synthease, reversible | D-Arabinose 5-phosphate + Water + Phosphoenolpyruvate <=> 3-Deoxy-D-manno-octulosonate 8-phosphate + hydrogenphosphate | cytoplasm | 2.5.1.55 | GEMOB_RS19380 | -
3-deoxy-manno-octulosonate-8-phosphatase | Water + 3-Deoxy-D-manno-octulosonate 8-phosphate => 3-Deoxy-D-manno-2-octulosonate + hydrogenphosphate | cytoplasm | 3.1.3.45 | GEMOB_RS16605 | -
3-deoxy-manno-octulosonate cytidylyltransferase | CTP + 3-Deoxy-D-manno-2-octulosonate => CMP-3-deoxy-D-manno-octulosonate + Diphosphate | cytoplasm | 2.7.7.38 | GEMOB_RS25960 | -
3-deoxy-D-manno-octulosonic acid transferase | CMP-3-deoxy-D-manno-octulosonate + KDO-lipid IV(A) <=> CMP + proton + KDO(2)-lipid IV(A) | cytoplasm | 2.4.99.13 | GEMOB_RS07260 | -
Endotoxin Synthesis (lauroyl transferase) | Dodecanoyl-ACP (n-C12:0ACP) + KDO(2)-lipid IV(A) => acyl carrier protein + KDO(2)-lipid IV(A) with laurate | cytoplasm | 2.3.1.- | GEMOB_RS22910 | -
Endotoxin Synthesis (myristoyl transferase) | KDO(2)-lipid IV(A) with laurate + Myristoyl-ACP (n-C14:0ACP) => acyl carrier protein + KDO(2)-lipid (A) | cytoplasm | 2.3.1.- | - | -
heptosyltransferase I (LPS core synthesis) | ADP-L-glycero-D-manno-heptose + KDO(2)-lipid (A) => ADP + proton + heptosyl-kdo2-lipidA | cytoplasm | 2.4.1.- | GEMOB_RS19700 | -
heptosyltransferase II (LPS core synthesis) | ADP-L-glycero-D-manno-heptose + heptosyl-kdo2-lipidA => ADP + proton + heptosyl-heptosyl-kdo2-lipidA | cytoplasm | 2.4.1.- | GEMOB_RS24250 | -
LPS heptose kinase I (LPS core synthesis) | ATP + heptosyl-heptosyl-kdo2-lipidA => ADP + proton + phospho-heptosyl-heptosyl-kdo2-lipidA | cytoplasm | 2.7.1.166 | GEMOB_RS51700 | -
heptosyltransferase III (LPS core synthesis) | ADP-L-glycero-D-manno-heptose + phospho-heptosyl-heptosyl-kdo2-lipidA => ADP + proton + heptosyl-phospho-heptosyl-heptosyl-kdo2-lipidA | cytoplasm | 2.4.1.- | - | -
LPS heptose kinase II (LPS core synthesis) | ATP + heptosyl-phospho-heptosyl-heptosyl-kdo2-lipidA => ADP + proton + phospho-heptosyl-phospho-heptosyl-heptosyl-kdo2-lipidA | cytoplasm | 2.7.1.167 | - | -
3-deoxy-D-manno-octulosonic acid transferase III (LPS core biosynthesis) | CMP-3-deoxy-D-manno-octulosonate + phospho-heptosyl-phospho-heptosyl-heptosyl-kdo2-lipidA => CMP + proton + kdo-phospho-heptosyl-phospho-heptosyl-heptosyl-kdo2-lipidA | cytoplasm | 2.4.99.12 | - | -
rhamnosyltransferase I (LPS core biosynthesis) | dTDP-L-rhamnose + kdo-phospho-heptosyl-phospho-heptosyl-heptosyl-kdo2-lipidA => dTDP + proton + inner core oligosaccharide lipid A (E coli) | cytoplasm | 2.4.1.- | - | -
glucosyltransferase I (LPS core synthesis) | inner core oligosaccharide lipid A (E coli) + UDPglucose => glucosyl-inner core oligosaccharide lipid A + proton + UDP | cytoplasm | 2.4.1.- | GEMOB_RS03720 | -
galactosyltransferase I (LPS core synthesis) | glucosyl-inner core oligosaccharide lipid A + UDPglucose => galactosyl-glucosyl-inner core oligosaccharide lipid A + proton + UDP | cytoplasm | 2.4.1.- | - | -
glucosyltransferase II (LPS core synthesis) | galactosyl-glucosyl-inner core oligosaccharide lipid A + UDPglucose => glucosyl-galactosyl-glucosyl-inner core oligosaccharide lipid A + proton + UDP | cytoplasm | 2.4.1.- | - | -
glucosyltransferase III (LPS core synthesis) | glucosyl-galactosyl-glucosyl-inner core oligosaccharide lipid A + UDPglucose => glucosyl-glucosyl-galactosyl-glucosyl-inner core oligosaccharide lipid A + proton + UDP | cytoplasm | 2.4.1.- | - | -
heptosyltransferase IV (LPS core synthesis) | ADP-L-glycero-D-manno-heptose + glucosyl-glucosyl-galactosyl-glucosyl-inner core oligosaccharide lipid A => ADP + core oligosaccharide lipid A + proton | cytoplasm | 2.4.1.56 | - | -
3-deoxy-D-manno-octulosonic acid transferase | CMP-3-deoxy-D-manno-octulosonate + 2,3,23-Tetrakis(beta-hydroxymyristoyl)-D-glucosaminyl-1,6-beta-D-glucosamine 1,4-bisphosphate => CMP + proton + KDO-lipid IV(A) | cytoplasm | 2.4.99.12 | GEMOB_RS07260 | -
sedoheptulose 7-phosphate isomerase (reversible) | Sedoheptulose 7-phosphate <=> D-Glycero-D-manno-heptose 7-phosphate | cytoplasm | 5.3.1.- | - | -
D-glycero-D-manno-heptose 7-phosphate kinase | ATP + D-Glycero-D-manno-heptose 7-phosphate => ADP + D-Glycero-D-manno-heptose 1,7-bisphosphate + proton | cytoplasm | 2.7.1.167, 2.7.7.70 | - | -
D-glycero-D-manno-heptose 1,7-bisphosphate phosphatase | D-Glycero-D-manno-heptose 1,7-bisphosphate + Water => D-Glycero-D-manno-heptose 1-phosphate + hydrogenphosphate | cytoplasm | 3.1.3.82, 3.1.3.83 | GEMOB_RS45950 or GEMOB_RS46795 | -
D-glycero-D-manno-hepose 1-phosphate adenyltransferase | ATP + D-Glycero-D-manno-heptose 1-phosphate + proton => ADP-D-glycero-D-manno-heptose + Diphosphate | cytoplasm | 2.7.1.167, 2.7.7.70 | - | -
ADP-D-glycero-D-manno-heptose epimerase | ADP-D-glycero-D-manno-heptose => ADP-L-glycero-D-manno-heptose | cytoplasm | 5.1.3.20 | GEMOB_RS47160 | -
dTDP-4-dehydrorhamnose reductase, reversible | dTDP-4-dehydro-6-deoxy-L-mannose(2-) + proton + Nicotinamide adenine dinucleotide phosphate - reduced <=> dTDP-L-rhamnose + Nicotinamide adenine dinucleotide phosphate | cytoplasm | 1.1.1.133 | GEMOB_RS38550 or GEMOB_RS06705 | -
UDP-3-O-acetylglucosamine deacetylase | Water + UDP-3-O-(3-hydroxytetradecanoyl)-N-acetylglucosamine => Acetate + UDP-3-O-(3-hydroxytetradecanoyl)-D-glucosamine | cytoplasm | 3.5.1.108 | GEMOB_RS43830 | -
UDP-3-O-(3-hydroxymyristoyl)glucosamine acyltransferase | (R)-3-Hydroxytetradecanoyl-[acyl-carrier protein] + UDP-3-O-(3-hydroxytetradecanoyl)-D-glucosamine => acyl carrier protein + proton + UDP-2,3-bis(3-hydroxytetradecanoyl)glucosamine | cytoplasm | 2.3.1.191 | - | -
Lipid A disaccaride synthase | 2,3-Bis(3-hydroxytetradecanoyl)-beta-D-glucosaminyl 1-phosphate + UDP-2,3-bis(3-hydroxytetradecanoyl)glucosamine => proton + Lipid A Disaccharide + UDP | cytoplasm | 2.4.1.182 | GEMOB_RS17230 | -
Tetraacyldisaccharide 4kinase | ATP + Lipid A Disaccharide => ADP + proton + 2,3,23-Tetrakis(beta-hydroxymyristoyl)-D-glucosaminyl-1,6-beta-D-glucosamine 1,4-bisphosphate | cytoplasm | 2.7.1.130 | GEMOB_RS46470 | -
UDP-sugar hydrolase | Water + UDP-2,3-bis(3-hydroxytetradecanoyl)glucosamine => 2 proton + 2,3-Bis(3-hydroxytetradecanoyl)-beta-D-glucosaminyl 1-phosphate + UMP | cytoplasm | 3.6.1.45 | - | -